One subsystem of 446.995 (emmamglass/PATHGENN), a genome-scale metabolic model of Legionella pneumophila: 19 reactions and 21 genes.
The model file names no subsystems; reactions are grouped by the subsystem or pathway that their identifiers have in BiGG, VMH, KEGG or MetaCyc, so a group may be only a fragment of its pathway.
The model names genes by KEGG entries, such as lpm:LP6_2208. These are probably homologs, not this organism's own genes.

- L-Serine <=> Dehydroalanine + H2O in the cytosol. L-Serine hydro-lyase (deaminating) (EC 4.3.1.17), encoded by lpm:LP6_2208.
- L-Cystine + H2O <=> Thiocysteine + NH3 + Pyruvate in the cytosol. L-Cystine L-Cysteine-Lyase (Deaminating) (EC 4.4.1.1, 4.4.1.8), encoded by lpo:LPO_0971 or fia:NA23_01565.
- Mercaptopyruvate + Sulfite <=> Pyruvate + H2S2O3 in the cytosol. 3-Mercaptopyruvate:cyanide sulfurtransferase (EC 2.8.1.2), encoded by frf:LO80_06760 or ipo:Ilyop_2771 or mara:D0851_11880.
- (2R)-2-azaniumyl-4-{[(2R)-2-azaniumyl-2-carboxylatoethyl]sulfanyl}butanoate + H2O => Homocysteine + NH3 + Pyruvate in the cytosol. Beta-cystathionase (EC 4.4.1.8), encoded by lpo:LPO_0971 or fia:NA23_01565.
- H2O + S-Adenosyl-homocysteine <=> Homocysteine + Adenosine in the cytosol. ADENOSYLHOMOCYSTEINASE-RXN (EC 3.3.1.1), encoded by lpa:lpa_03113 or lpf:lpl1998.
- Homocysteine + 5-Methyltetrahydrofolate <=> L-Methionine + Tetrahydrofolate in the cytosol. 5-Methyltetrahydrofolate--Homocysteine S-Methyltransferase (EC 2.1.1.13), no gene assigned.
- 4-methylthio 2-oxobutyrate + L-Glutamate <=> 2-Oxoglutarate + L-Methionine in the cytosol. 2-keto-4-methylthiobutyrate transamination (EC 2.6.1.5, 2.6.1.57), encoded by mdv:C5Q96_00430.
- L-Cysteate + 2-Oxoglutarate <=> L-Glutamate + 3-Sulfopyruvate in the cytosol. L-Cysteate:2-oxoglutarate aminotransferase (EC 2.6.1.1), encoded by hfe:HFELIS_01330 or lpf:lpl2454 or lpf:lpl0073.
- 3-Sulfinoalanine + 2-Oxoglutarate <=> 3-Sulfinopyruvate + L-Glutamate in the cytosol. 3-Sulfino-L-Alanine:2-Oxoglutarate Aminotransferase (EC 2.6.1.1), encoded by hfe:HFELIS_01330 or lpf:lpl2454 or lpf:lpl0073.
- L-Glutamate + Mercaptopyruvate <=> 2-Oxoglutarate + L-Cysteine in the cytosol. CGT (EC 2.6.1.1, 2.6.1.3), encoded by hfe:HFELIS_01330 or lpf:lpl2454 or lpf:lpl0073.
- H2O + L-Cysteine => NH3 + Pyruvate + H+ + H2S in the cytosol. L-Cysteine Hydrogen-Sulfide-Lyase (Deaminating; Pyruvate-Forming) (EC 4.1.99.1, 4.4.1.1, 4.4.1.28), encoded by lpo:LPO_0971 or fia:NA23_01565.
- H2S + O-Acetyl-L-serine => Acetate + L-Cysteine in the cytosol. Cysteine Synthase (EC 2.5.1.47, 2.5.1.65), encoded by lpf:lpl2880 or pfla:Pflav_073950.
- (2R)-3-Sulfolactate + NAD <=> 3-Sulfopyruvate + NADH + H+ in the cytosol. (R)-2-hydroxyacid:NAD+ oxidoreductase (EC 1.1.1.272, 1.1.1.337), encoded by lpf:lpl2274.
- H2O + ATP + L-Methionine => Phosphate + PPi + S-Adenosyl-L-methionine + H+ in the cytosol. Methionine Adenosyltransferase (EC 2.5.1.6), encoded by lpn:lpg2022.
- DNA cytosine + S-Adenosyl-L-methionine <=> DNA 5-methylcytosine + S-Adenosyl-homocysteine + H+ in the cytosol. DNA (cytosine-5-)-methyltransferase (EC 2.1.1.37), encoded by echg:FY206_05140 or dsw:QR90_05065.
- H2O + S-Adenosyl-homocysteine <=> S-Ribosylhomocysteine + Adenine in the cytosol. S-Adenosyl-L-homocysteine homocysteinylribohydrolase (EC 3.2.2.9), encoded by amaa:amad1_20345.
- H2O + 5-Methylthioadenosine <=> 5-Methylthio-D-ribose + Adenine in the cytosol. 5'-methylthioadenosine nucleosidase (EC 3.2.2.16, 3.2.2.9), encoded by amaa:amad1_20345.
- S-Adenosylmethioninamine + Putrescine <=> 5-Methylthioadenosine + H+ + Spermidine in the cytosol. Putrescine Aminopropyltransferase (EC 2.5.1.16), encoded by lha:LHA_1447 or cohn:KCTCHS21_35420.
- H+ + 5-Methylthioadenosine + Spermine <=> Spermidine + S-Adenosylmethioninamine in the cytosol. S-Adenosylmethioninamine:Spermidine 3-Aminopropyltransferase (EC 2.5.1.16, 2.5.1.22), encoded by lha:LHA_1447 or cohn:KCTCHS21_35420.

Subsystem: Cysteine and methionine metabolism